One subsystem of GCA_036503815.1 (dienerlab/2026_strain_course), a genome-scale metabolic model of an organism or community that the file does not name: 13 reactions and 7 genes.

reaction | equation | compartment | EC | gene rule | PMID
Adenosine:phosphate alpha-D-ribosyltransferase | Phosphate + Adenosine <=> Adenine + Ribose 1-phosphate | cytosol | 2.4.2.1 | AP027764_1_1219 or AP027764_1_1406 or AP027764_1_3844 | -
Deoxyadenosine:orthophosphate ribosyltransferase | Phosphate + Deoxyadenosine <=> Adenine + deoxyribose-1-phosphate | cytosol | 2.4.2.1 | AP027764_1_1219 or AP027764_1_1406 or AP027764_1_3844 | -
Deoxyguanosine:orthophosphate ribosyltransferase | Phosphate + Deoxyguanosine <=> Guanine + deoxyribose-1-phosphate | cytosol | 2.4.2.2, 2.4.2.4 | AP027764_1_1219 or AP027764_1_1406 or AP027764_1_3844 or AP027764_1_3846 | -
GMP:diphosphate 5-phospho-alpha-D-ribosyltransferase | PRPP + Guanine => PPi + H+ + GMP | cytosol | 2.4.2.7 | AP027764_1_3341 or AP027764_1_3570 or AP027764_1_3696 | -
guanosine:phosphate alpha-D-ribosyltransferase | Phosphate + Guanosine <=> Ribose 1-phosphate + Guanine | cytosol | 2.4.2.1 | AP027764_1_1219 or AP027764_1_1406 or AP027764_1_3844 | -
inosine:phosphate alpha-D-ribosyltransferase | Phosphate + Inosine <=> Ribose 1-phosphate + HYXN | cytosol | 2.4.2.1 | AP027764_1_1219 or AP027764_1_1406 or AP027764_1_3844 | -
Deoxyinosine:orthophosphate ribosyltransferase | Phosphate + Deoxyinosine <=> HYXN + deoxyribose-1-phosphate | cytosol | 2.4.2.2, 2.4.2.4 | AP027764_1_1219 or AP027764_1_1406 or AP027764_1_3844 or AP027764_1_3846 | -
deoxyuridine:orthophosphate 2-deoxy-D-ribosyltransferase | Phosphate + Deoxyuridine <=> Uracil + deoxyribose-1-phosphate | cytosol | 2.4.2.2, 2.4.2.4 | AP027764_1_1219 or AP027764_1_1406 or AP027764_1_3844 or AP027764_1_3846 | -
purine-nucleoside:phosphate ribosyltransferase | Phosphate + Nebularine <=> Ribose 1-phosphate + Purine | cytosol | 2.4.2.1 | AP027764_1_1219 or AP027764_1_1406 or AP027764_1_3844 | -
N-Ribosylnicotinamide:orthophosphate ribosyltransferase | Phosphate + N-Ribosylnicotinamide => H+ + Ribose 1-phosphate + Nicotinamide | cytosol | 2.4.2.1 | AP027764_1_1219 or AP027764_1_1406 or AP027764_1_3844 | -
Nicotinate D-ribonucleoside:orthophosphate ribosyltransferase | Phosphate + Nicotinate D-ribonucleoside => H+ + Ribose 1-phosphate + Niacin | cytosol | 2.4.2.1 | AP027764_1_1219 or AP027764_1_1406 or AP027764_1_3844 | -
Xanthosine:orthophosphate ribosyltransferase | Phosphate + Xanthosine => Ribose 1-phosphate + XAN | cytosol | 2.4.2.1 | AP027764_1_1219 or AP027764_1_1406 or AP027764_1_3844 | -
XMP:pyrophosphate phosphoribosyltransferase | PRPP + XAN => PPi + H+ + XMP | cytosol | 2.4.2.8 | AP027764_1_3570 or AP027764_1_3696 | -

Genes: AP027764_1_3341, AP027764_1_3570, AP027764_1_3696, AP027764_1_1219, AP027764_1_1406, AP027764_1_3844, AP027764_1_3846

Subsystem: xanthine and xanthosine salvage